One subsystem of Path2Models BMID000000140582, a genome-scale metabolic model of Acetobacterium woodii (strain ATCC 29683 / DSM 1030 / JCM 2381 / KCTC 1655): 17 reactions and 23 genes.
The model assigns no subsystems; reactions are grouped by the KEGG pathway of their KEGG reaction, so a group may be only a fragment of its pathway. Arrows are two-way because the pipeline did not curate directions.

1. sn-Glycero-3-phosphoethanolamine glycerophosphohydrolase, EC 3.1.4.2, 3.1.4.46
   H2O + sn-glycero-3-phosphoethanolamine zwitterion ⇌ H(+) + ethanolamine + sn-glycerol 3-phosphate(2-)  (intracellular)
   Genes: Awo_c33580

2. acyl-CoA:sn-glycerol-3-phosphate 1-O-acyltransferase, EC 2.3.1.15
   CoA + 1-acyl-sn-glycerol 3-phosphate ⇌ acyl-CoA + sn-glycerol 3-phosphate(2-)  (intracellular)
   Genes: Awo_c19650 or Awo_c21240 or MetaCyc_GI4Q_1963_MONOMER

3. acyl-CoA:1-acyl-sn-glycerol-3-phosphate 2-O-acyltransferase, EC 2.3.1.51
   a 1,2-diacylglycerol-3-phosphate + CoA ⇌ 1-acyl-sn-glycerol 3-phosphate + acyl-CoA  (intracellular)
   Genes: Awo_c09750 or MetaCyc_GI4Q_973_MONOMER

4. sn-Glycerol-3-phosphate:NAD+ 2-oxidoreductase, EC 1.1.1.261, 1.1.1.8, 1.1.1.94
   H(+) + NADH(2-) + glycerone phosphate ⇌ sn-glycerol 3-phosphate(2-) + NAD(+)  (intracellular)
   Genes: Awo_c01050 or MetaCyc_GI4Q_777_MONOMER

5. sn-Glycerol-3-phosphate:NADP+ 2-oxidoreductase, EC 1.1.1.261, 1.1.1.94
   H(+) + NADPH + glycerone phosphate ⇌ NADP(+) + sn-glycerol 3-phosphate(2-)  (intracellular)
   Genes: Awo_c01050 or MetaCyc_GI4Q_105_MONOMER

6. sn-Glycerol-3-phosphate:(acceptor) 2-oxidoreductase, EC 1.1.5.3, 1.1.99.5
   H(+) + sn-glycerol 3-phosphate(2-) + FAD ⇌ H(+) + FADH2 + glycerone phosphate  (intracellular)
   Genes: Awo_c09230 or Awo_c12570 or Awo_c12750 or Awo_c17750

7. sn-Glycerol-1-phosphate:NADP 2-oxidoreductase, EC 1.1.1.261
   H(+) + NADPH + glycerone phosphate ⇌ sn-glycerol 1-phosphate(2-) + NADP(+)  (intracellular)
   Genes: MetaCyc_GI4Q_777_MONOMER

8. sn-Glycero-3-phosphocholine glycerophosphohydrolase, EC 3.1.4.2, 3.1.4.46
   H2O + L-alpha-glycerophosphocholine ⇌ H(+) + sn-glycerol 3-phosphate(2-) + choline  (intracellular)
   Genes: Awo_c33580

9. CDP-diacylglycerol:sn-glycerol-3-phosphate 3-phosphatidyltransferase, EC 2.7.8.5
   H(+) + CMP + 3-(3-sn-phosphatidyl)-sn-glycerol 1-phosphate ⇌ a CDP-diacylglycerol + sn-glycerol 3-phosphate(2-)  (intracellular)
   Genes: Awo_c33330

10. CTP:phosphatidate cytidyltransferase, EC 2.7.7.41
   H(+) + diphosphate(3-) + a CDP-diacylglycerol ⇌ H(+) + a 1,2-diacylglycerol-3-phosphate + CTP(3-)  (intracellular)
   Genes: Awo_c25480 or MetaCyc_GI4Q_2546_MONOMER

11. ATP:1,2-diacylglycerol 3-phosphotransferase, EC 2.7.1.107
   H(+) + a 1,2-diacylglycerol-3-phosphate + ADP ⇌ ATP + 1,2-diacyl-sn-glycerol  (intracellular)
   Genes: Awo_c19270 or MetaCyc_GI4Q_1925_MONOMER

12. 1,2-diacyl-sn-glycerol 3-phosphate phosphohydrolase, EC 3.1.3.4, 3.1.3.81
   1,2-diacyl-sn-glycerol + phosphate ⇌ a 1,2-diacylglycerol-3-phosphate + H2O  (intracellular)
   Genes: Awo_c19270

13. CTP:1,2-diacyl-sn-glycerol 3-phosphotransferase, EC 2.7.1.174
   H(+) + a 1,2-diacylglycerol-3-phosphate + CDP ⇌ 1,2-diacyl-sn-glycerol + CTP(3-)  (intracellular)
   Genes: Awo_c19270

14. CDP-diacylglycerol:phosphatidylglycerol 3-phosphatidyltransferase, EC 2.7.8.-, 2.7.8.5
   H(+) + CMP + a cardiolipin ⇌ a CDP-diacylglycerol + sn-glycerol 3-phosphate(2-)  (intracellular)
   Genes: Awo_c07130 or Awo_c28090 or MetaCyc_GI4Q_712_MONOMER or MetaCyc_GI4Q_2807_MONOMER

15. R07390, EC 2.7.8.-
   alditol + a cardiolipin ⇌ 2 sn-glycerol 3-phosphate(2-)  (intracellular)
   Genes: Awo_c07130 or Awo_c28090 or MetaCyc_GI4Q_712_MONOMER or MetaCyc_GI4Q_2807_MONOMER

16. Phosphatidylglycerophosphate phosphohydrolase, EC 3.1.3.27
   H2O + 3-(3-sn-phosphatidyl)-sn-glycerol 1-phosphate ⇌ sn-glycerol 3-phosphate(2-) + phosphate  (intracellular)

17. R02744, EC 3.1.1.5
   H2O + 2-acylglycerophosphocholine ⇌ H(+) + L-alpha-glycerophosphocholine + fatty acid anion  (intracellular)
   Genes: MetaCyc_GI4Q_1655_MONOMER

Genes: Awo_c09750, MetaCyc_GI4Q_973_MONOMER, Awo_c19650, Awo_c21240, MetaCyc_GI4Q_1963_MONOMER, Awo_c19270, MetaCyc_GI4Q_1925_MONOMER, Awo_c33580, Awo_c01050, MetaCyc_GI4Q_777_MONOMER, MetaCyc_GI4Q_105_MONOMER, Awo_c09230, Awo_c12570, Awo_c12750, Awo_c17750, Awo_c25480, MetaCyc_GI4Q_2546_MONOMER, Awo_c33330, Awo_c07130, Awo_c28090, MetaCyc_GI4Q_712_MONOMER, MetaCyc_GI4Q_2807_MONOMER, MetaCyc_GI4Q_1655_MONOMER

Subsystem: Glycerophospholipid metabolism